Pathway: Valine, leucine and isoleucine biosynthesis - Ligilactobacillus salivarius JCM1046
KEGG pathway lsj00290
Organism: Ligilactobacillus salivarius JCM1046 (Prokaryotes > Bacteria > Bacilli > Ligilactobacillus)
The steps and any description are KEGG's general ones. This genome's genes are matched to them by orthology.
Class: Metabolism > Amino acid metabolism

Reactions:
  Pyruvate => (S)-2-Acetolactate. (S)-2-Acetolactate + CO2 <=> 2 Pyruvate (R00226, EC 2.2.1.6). Catalysed by acetolactate synthase I/II/III large subunit: LSJ_0217.
  3-Methyl-2-oxobutanoic acid => L-Valine. L-Valine + 2-Oxoglutarate <=> 3-Methyl-2-oxobutanoic acid + L-Glutamate (R01214, EC 2.6.1.42). Catalysed by branched-chain amino acid aminotransferase: ilvE (LSJ_0097c).
  2-Oxobutanoate => (S)-2-Aceto-2-hydroxybutanoate. Pyruvate + 2-Oxobutanoate <=> (S)-2-Aceto-2-hydroxybutanoate + CO2 (R08648, EC 2.2.1.6). Catalysed by acetolactate synthase I/II/III large subunit: LSJ_0217.
  (S)-3-Methyl-2-oxopentanoic acid => L-Isoleucine. L-Isoleucine + 2-Oxoglutarate <=> (S)-3-Methyl-2-oxopentanoic acid + L-Glutamate (R02199, EC 2.6.1.42). Catalysed by branched-chain amino acid aminotransferase: ilvE.
  L-Leucine <=> 4-Methyl-2-oxopentanoate. L-Leucine + 2-Oxoglutarate <=> 4-Methyl-2-oxopentanoate + L-Glutamate (R01090, EC 2.6.1.42). Catalysed by branched-chain amino acid aminotransferase: ilvE.

Compounds on the reference map, across all species:
Pyruvate; Acetyl-CoA; 2-Oxobutanoate; L-Leucine; 3-Methyl-2-oxobutanoic acid; L-Valine; L-Threonine; 4-Methyl-2-oxopentanoate; L-Isoleucine; (S)-3-Methyl-2-oxopentanoic acid; 2-Methylmaleate; alpha-Isopropylmalate; (R)-2-Methylmalate; 2-Isopropylmaleate; 3-Hydroxy-3-methyl-2-oxobutanoic acid; (2S)-2-Isopropyl-3-oxosuccinate; (R)-2,3-Dihydroxy-3-methylbutanoate; (2R,3S)-3-Isopropylmalate; (S)-2-Aceto-2-hydroxybutanoate; (R)-2,3-Dihydroxy-3-methylpentanoate; (S)-2-Acetolactate; D-erythro-3-Methylmalate; (R)-3-Hydroxy-3-methyl-2-oxopentanoate

Related pathways:
  Glycine, serine and threonine metabolism; Valine, leucine and isoleucine degradation; Pyruvate metabolism
